One subsystem of AGORA2 Salmonella enterica subsp enterica serovar Agona str 71 E 05, a genome-scale metabolic model of Salmonella enterica subsp enterica serovar Agona str 71 E 05, version 2.01: 36 reactions and 63 genes.

- Water + Salicin 6-phosphate -> 2-(Hydroxymethyl)phenol + D-Glucose 6-phosphate in the cytosol. 6-phospho-beta-glucosidase (EC 3.2.1.86), encoded by WP_001270478.1 or WP_000078778.1 or SA71_RS00790 or WP_001230139.1.
- D-Glucose 6-phosphate <-> beta-D-glucose 6-phosphate in the cytosol. alpha-D-Glucose 6-phosphate ketol-isomerase (EC 5.3.1.9), encoded by SA71_RS11525 or WP_000790027.1.
- beta-D-glucose 6-phosphate <-> D-Fructose 6-phosphate in the cytosol. beta-D-Glucose 6-phosphate ketol-isomerase (EC 5.3.1.9), encoded by WP_000790027.1 or SA71_RS11525.
- ATP + D-Fructose 6-phosphate -> ADP + D-Fructose 1,6-bisphosphate + proton in the cytosol. Phosphofructokinase (EC 2.7.1.11), encoded by 1265635.3.3167_23.peg or 1265635.3.3771_22.peg.
- D-Fructose 1,6-bisphosphate <-> Dihydroxyacetone phosphate + Glyceraldehyde 3-phosphate in the cytosol. Fructose-Bisphosphate Aldolase (EC 4.1.2.13), encoded by 1265635.3.146_5.peg or 1265635.3.1490_5.peg or 1265635.3.3586_4.peg.
- Dihydroxyacetone phosphate <-> Glyceraldehyde 3-phosphate in the cytosol. Triose-Phosphate Isomerase (EC 5.3.1.1), encoded by 1265635.3.3850_45.peg.
- Glyceraldehyde 3-phosphate + Nicotinamide adenine dinucleotide + hydrogenphosphate <-> 3-Phospho-D-glyceroyl phosphate + proton + Nicotinamide adenine dinucleotide - reduced in the cytosol. Glyceraldehyde-3-Phosphate Dehydrogenase (EC 1.2.1.12, 1.2.1.59), no gene assigned.
- 3-Phospho-D-glyceroyl phosphate + Water -> 3-Phospho-D-glycerate + proton + hydrogenphosphate in the cytosol. Acylphosphatase (EC 3.6.1.7), encoded by SA71_RS15065.
- 3-Phospho-D-glycerate + ATP <-> 3-Phospho-D-glyceroyl phosphate + ADP in the cytosol. Phosphoglycerate Kinase (EC 2.7.2.3), encoded by 1265635.3.145_30.peg.
- 3-Phospho-D-glyceroyl phosphate <-> 2,3-bisphosphonato-D-glycerate(5-) + proton in the cytosol. Diphosphoglyceromutase (EC 5.4.2.4), encoded by SA71_RS16940 or WP_001103634.1 or SA71_RS17045.
- D-Glycerate 2-phosphate <-> 3-Phospho-D-glycerate in the cytosol. Phosphoglycerate Mutase (EC 5.4.2.1, 5.4.2.11, 5.4.2.12), encoded by 1265635.3.1575_34.peg or 1265635.3.4156_33.peg or 1265635.3.4206_33.peg.
- D-Fructose 1,6-bisphosphate + Water -> D-Fructose 6-phosphate + hydrogenphosphate in the cytosol. Fructose-Bisphosphatase (EC 3.1.3.11), encoded by 1265635.3.3846_10.peg or 1265635.3.4461_8.peg.
- D-Glucose 6-phosphate <-> D-Fructose 6-phosphate in the cytosol. Glucose-6-Phosphate Isomerase (EC 5.3.1.9), encoded by 1265635.3.2370_27.peg.
- D-Glucose 1-phosphate <-> D-Glucose 6-phosphate in the cytosol. Phosphoglucomutase (EC 5.4.2.2, 5.4.2.5, 5.4.2.8), encoded by SA71_RS03150.
- Water + Salicin 6-phosphate -> 2-(Hydroxymethyl)phenol + beta-D-glucose 6-phosphate in the cytosol. Salicin 6 phosphate glucohydrolase (EC 3.2.1.86), encoded by (WP_001230139.1 or SA71_RS00790 or WP_000078778.1 or WP_001270478.1) or (WP_000078778.1 or WP_001270478.1 or WP_001230139.1 or SA71_RS00790).
- Arbutin 6-phosphate + Water -> D-Glucose 6-phosphate + Hydroquinone in the cytosol. Arbutin 6-phosphate glucohydrolase (EC 3.2.1.86), encoded by WP_001230139.1 or SA71_RS00790 or WP_000078778.1 or WP_001270478.1.
- Arbutin 6-phosphate + Water -> beta-D-glucose 6-phosphate + Hydroquinone in the cytosol. Arbutin 6-phosphate glucohydrolase (EC 3.2.1.86), encoded by (WP_000078778.1 or WP_001270478.1 or WP_001230139.1 or SA71_RS00790) or (SA71_RS00790 or WP_001230139.1 or WP_001270478.1 or WP_000078778.1).
- Ethanol + Nicotinamide adenine dinucleotide <-> Acetaldehyde + proton + Nicotinamide adenine dinucleotide - reduced in the cytosol. alcohol dehydrogenase (ethanol) (EC 1.1.1.1, 1.1.1.71), encoded by (SA71_RS12440 or SA71_RS21175 or WP_000152567.1 or WP_000864936.1 or SA71_RS13415) or (SA71_RS13415 or WP_000152567.1 or SA71_RS21175 or WP_000864936.1 or SA71_RS12440).
- Acetaldehyde + Water + Nicotinamide adenine dinucleotide -> Acetate + 2 proton + Nicotinamide adenine dinucleotide - reduced in the cytosol. Aldehyde Dehydrogenase (Acetaldehyde, NAD) (EC 1.2.1.3, 1.2.1.5), encoded by WP_000183988.1 or SA71_RS00355 or WP_001075642.1 or WP_000985847.1 or WP_000153505.1 or WP_001097674.1.
- Acetate + ATP + Coenzyme A -> Acetyl-CoA + AMP + Diphosphate in the cytosol. Acetyl Coenzyme A Synthetase (EC 6.2.1.1), encoded by WP_000083877.1 or SA71_RS11240.
- Acetaldehyde + Thiamine diphosphate <-> Hydroxy ethyl Thiamin diphosphate in the cytosol. Thiamin diphosphate carboxylase, encoded by SA71_RS02360 or SA71_RS02360.
- D-Glyceraldehyde + Water + Nicotinamide adenine dinucleotide -> D-glycerate + 2 proton + Nicotinamide adenine dinucleotide - reduced in the cytosol. aldehyde dehydrogenase D glyceraldehyde NAD, encoded by WP_000183988.1 or SA71_RS00355 or WP_000153505.1 or WP_000985847.1 or WP_001075642.1 or WP_001097674.1.
- 6-Phospho-beta-D-glucosyl-(1,4)-D-glucose + Water -> D-Glucose 6-phosphate + D-glucose in the cytosol. 6-phospho-beta-glucosidase (EC 3.2.1.86), encoded by (SA71_RS00790 or WP_001230139.1 or WP_001270478.1 or WP_000078778.1) or (WP_001230139.1 or SA71_RS00790 or WP_000078778.1 or WP_001270478.1).
- beta D-glucose <-> D-glucose in the cytosol. aldose 1-epimerase (glucose), reversible (EC 5.1.3.3), encoded by (WP_000555579.1 or SA71_RS20085) or SA71_RS20070.
- ATP + D-glucose -> ADP + D-Glucose 6-phosphate + proton in the cytosol. Hexokinase (D-Glucose:ATP) (EC 2.7.1.1, 2.7.1.2), encoded by SA71_RS02370 or WP_000170380.1.
- D-Glycerate 2-phosphate <-> Water + Phosphoenolpyruvate in the cytosol. Enolase (EC 4.2.1.11), encoded by 1265635.3.281_3.peg.
- ADP + proton + Phosphoenolpyruvate -> ATP + Pyruvate in the cytosol. Pyruvate Kinase (EC 2.7.1.40), encoded by 1265635.3.1228_36.peg or 1265635.3.2268_36.peg.
- L-lactate + Nicotinamide adenine dinucleotide <-> proton + Nicotinamide adenine dinucleotide - reduced + Pyruvate in the cytosol. L-Lactate Dehydrogenase (EC 1.1.1.27), encoded by SA71_RS07740 or SA71_RS07740.
- ATP + Water + Pyruvate -> AMP + 2 proton + Phosphoenolpyruvate + hydrogenphosphate in the cytosol. phosphoenolpyruvate synthase (EC 2.7.9.2), encoded by WP_000069335.1 or SA71_RS06180.
- ATP + D-Fructose 1-phosphate -> ADP + D-Fructose 1,6-bisphosphate + proton in the cytosol. fructose-1-phosphate kinase (EC 2.7.1.56), encoded by (unknown gene and (SA71_RS17615 or WP_000091249.1)) or (WP_001049357.1 or SA71_RS20080).
- D-Glucose 1-phosphate + Water -> D-glucose + hydrogenphosphate in the cytosol. Glucose-1-phosphatase, irreversible, encoded by WP_000965695.1 or SA71_RS15240.
- ATP + D-Glucose 1-phosphate + proton -> ADP alpha-D-glucoside(2-) + Diphosphate in the cytosol. glucose-1-phosphate adenylyltransferase (EC 2.7.7.27), encoded by (WP_000253994.1 or SA71_RS08560) and unknown gene.
- ATP + beta D-glucose -> ADP + beta-D-glucose 6-phosphate + proton in the cytosol. ATPD-glucose 6-phosphotransferase (EC 2.7.1.1), encoded by WP_000170380.1 or SA71_RS02370.
- dihydrolipoamide + Nicotinamide adenine dinucleotide -> proton + lipoamide + Nicotinamide adenine dinucleotide - reduced in the cytosol. pyruvate dehydrogenase (dihydrolipoamide dehydrogenase) (EC 1.8.1.4), encoded by SA71_RS04580 or WP_000972961.1.
- 3-Phospho-D-erythronate <-> Water + Phosphoenol-4-deoxy-3-tetrulosonate in the cytosol. 3-Phospho-D-erythronate hydro-lyase, encoded by WP_001255553.1 or SA71_RS02905.
- ATP + D-Tagatose 6-phosphate -> ADP + proton + D-Tagatose 1,6-biphosphate in the cytosol. Phosphofructokinase (EC 2.7.1.11), encoded by (unknown gene and (WP_000091249.1 or SA71_RS17615)) or SA71_RS18175 or WP_000988257.1 or (WP_001049357.1 or SA71_RS20080).

Genes: WP_001270478.1, WP_000078778.1, SA71_RS00790, WP_001230139.1, WP_000083877.1, SA71_RS11240, SA71_RS15065, SA71_RS12440, SA71_RS21175, WP_000152567.1, WP_000864936.1, SA71_RS13415, WP_000183988.1, SA71_RS00355, WP_001075642.1, WP_000985847.1, WP_000153505.1, WP_001097674.1, SA71_RS16940, WP_001103634.1, SA71_RS17045, 1265635.3.281_3.peg, 1265635.3.146_5.peg, 1265635.3.1490_5.peg, 1265635.3.3586_4.peg, 1265635.3.3846_10.peg, 1265635.3.4461_8.peg, SA71_RS17615, WP_000091249.1, WP_001049357.1, SA71_RS20080, WP_000965695.1, SA71_RS15240, SA71_RS11525, WP_000790027.1, WP_000555579.1, SA71_RS20085, SA71_RS20070, WP_000253994.1, SA71_RS08560, SA71_RS02370, WP_000170380.1, SA71_RS07740, SA71_RS04580, WP_000972961.1, WP_001255553.1, SA71_RS02905, 1265635.3.3167_23.peg, 1265635.3.3771_22.peg, SA71_RS18175, WP_000988257.1, 1265635.3.2370_27.peg, 1265635.3.145_30.peg, 1265635.3.1575_34.peg, 1265635.3.4156_33.peg, 1265635.3.4206_33.peg, SA71_RS03150, WP_000069335.1, SA71_RS06180, 1265635.3.1228_36.peg, 1265635.3.2268_36.peg, SA71_RS02360, 1265635.3.3850_45.peg

Subsystem: Glycolysis/gluconeogenesis